Ruminococcus torques ATCC 27756 (cgj-tang/MAMBO_MCMC_run): genome-scale metabolic model of [Ruminococcus] torques ATCC 27756
File Blautia_2.xml in the GitHub repository cgj-tang/MAMBO_MCMC_run.

The model has 988 reactions, 899 metabolites and 612 genes. Metabolites by compartment: cytosol 781, extracellular 118.
The model file names no subsystems; reactions are grouped by the subsystem or pathway that their identifiers have in BiGG, VMH, KEGG or MetaCyc, so a group may be only a fragment of its pathway.

Subsystems (reactions, genes):
- Glycerophospholipid metabolism: 132, 11
- Exchange and demand reactions: 101, 0
- Cofactor and Prosthetic Group Biosynthesis: 62, 60
- Transport, extracellular: 60, 25
- Fatty acid synthesis: 55, 6
- Transport: 51, 50
- Nucleotide Salvage Pathway: 49, 25
- Alternate Carbon Metabolism: 42, 42
- Cell Envelope Biosynthesis: 39, 20
- Exchange/demand reaction: 25, 114
- Glycolysis / Gluconeogenesis: 21, 29
- Purine and Pyrimidine Biosynthesis: 21, 33
- Valine, leucine, and isoleucine metabolism: 19, 15
- Tyrosine, Tryptophan, and Phenylalanine Metabolism: 17, 20
- Arginine and proline metabolism: 16, 20
- Peptide metabolism: 15, 2
- O-glycan degradation: 15, 0
- Folate Metabolism: 13, 13
- Pyruvate metabolism: 11, 15
- Nucleotide interconversion: 11, 9
- Histidine metabolism: 11, 14
- Threonine and Lysine Metabolism: 10, 11
- Pentose phosphate pathway: 10, 14
- Reactions with no subsystem: 9, 9
- Vitamins and Cofactor Biosynthesis: 8, 6
- Alanine and Aspartate Metabolism: 7, 13
- Methionine Metabolism: 6, 9
- Cell wall biosynthesis: 6, 5
- Oxidative Phosphorylation: 5, 4
- Porphyrin and chlorophyll metabolism: 5, 5
- Starch and sucrose metabolism: 5, 4
- Terpenoid backbone biosynthesis: 5, 4
- Lysine metabolism: 4, 1
- Purine catabolism: 4, 1
- Aminosugar metabolism: 4, 4
- Glycine, serine, alanine, and threonine metabolism: 4, 5
- NAD Metabolism: 4, 3
- Methionine and cysteine metabolism: 4, 6
- Citric Acid Cycle: 4, 5
- Glycine and Serine Metabolism: 4, 2
- Glutamate metabolism: 4, 8
- Peptidoglycan Metabolism: 4, 3
- Membrane Lipid Metabolism: 3, 3
- Nucleotide Metabolism: 3, 3
- Vitamin B12 metabolism: 3, 4
- Cysteine Metabolism: 3, 3
- Nitrogen metabolism: 3, 2
- Pyrimidine catabolism: 3, 2
- COA SYNTHESIS: 3, 3
- Galactose metabolism: 3, 4
- Methylglyoxal Metabolism: 3, 4
- TETRAHYDROBIOPTERIN METABOLISM: 3, 1
- Energy Production and Conversion: 2, 9
- Amino Acid Metabolism: 2, 5
- Aminosugars metabolism: 2, 4
- Phenylalanine, tyrosine and tryptophan biosynthesis: 2, 3
- Nicotinate and nicotinamide metabolism: 2, 1
- Biotin metabolism: 2, 3
- Pyrimidine metabolism: 2, 2
- Glyoxylate and dicarboxylate metabolism: 2, 2
- Folate biosynthesis: 2, 2
- Riboflavin metabolism: 2, 2
- Fructose and mannose metabolism: 2, 3
- Purine synthesis: 2, 2
- Anaplerotic Reactions: 2, 3
- Pyrimidine synthesis: 2, 1
- Gluconeogenesis: 2, 0
- Tryptophan metabolism: 2, 2
- Propanoate metabolism: 1, 0
- Pyruvate Met: 1, 1
- Vitamin B6 metabolism: 1, 0
- Respiration: 1, 8
- Cholesterol metabolism: 1, 1
- Glycogen and sucrose metabolism: 1, 1
- Peptidoglycan biosynthesis: 1, 1
- Alternate Carbon and Nitrogen source, Dipeptide Metabolism: 1, 2
- Teichoic acid biosynthesis: 1, 1
- Amino acids and related molecules: 1, 1
- Phenylalanine metabolism: 1, 1
- 1 2 Propanediol Catabolism: 1, 0
- Nucleotides and nucleic acids: 1, 1
- Purine metabolism: 1, 0
- Ubiquinone and other terpenoid-quinone biosynthesis: 1, 1
- Cofactor biosynthesis: Vitamin B12: 1, 1
- Central Metabolism: 1, 1
- CoA Biosynthesis: 1, 1
- Pentose and glucuronate interconversions: 1, 2
- Selenoamino acid metabolism: 1, 1
- Plant polysaccharide degradation: 1, 2
- Cofactor and Prosthetic Group Metabolism: 1, 1
- Thiamine metabolism: 1, 1
- Sulfur metabolism: 1, 2

Biomass reaction biomass0: 0.0078094 acyl carrier protein + 0.092476 Peptidoglycan polymer (n subunits) + 0.50006 L-alanine + 0.0078094 S-Adenosyl-L-methionine + 0.28827 L-argininium(1+) + 0.23468 L-asparagine + 0.23468 L-aspartate(1-) + 40.1701 ATP + 0.0078094 calcium(2+) + 0.0078094 Chloride + 0.0078094 Coenzyme A + 0.0078094 Co2+ + 0.12988 CTP + 0.0078094 Cu2+ + 0.08898 L-cysteine + 0.011747 dATP + 0.011747 dCTP + 0.011747 dGTP + DNA replication + 0.011747 dTTP + 0.0078094 Flavin adenine dinucleotide oxidized + 0.0078094 Fe2+ + 0.0078094 Fe3+ + 0.25601 L-glutamine + 0.25601 L-glutamate(1-) + 0.5958 Glycine + 0.2091 GTP + 34.7965 Water + 0.092623 L-histidine + 0.28255 L-isoleucine + 0.0078094 potassium + 0.43866 L-leucine + 0.33355 L-lysinium(1+) + 0.14934 L-methionine + 0.0078094 magnesium + 0.0078094 Mn2+ + 0.0078094 Nicotinamide adenine dinucleotide + 0.0078094 Nicotinamide adenine dinucleotide phosphate + 0.18056 L-phenylalanine + 0.21543 L-proline + Protein biosynthesis + 0.0078094 Pyridoxal 5'-phosphate + 0.0078094 Riboflavin + RNA transcription + 0.2097 L-serine + 0.0078094 sulfate + 0.24665 L-threonine + 0.055157 L-tryptophan + 0.13425 L-tyrosine + 0.092476 Undecaprenyl diphosphate + 0.14027 UTP + 0.4116 L-valine + 0.0078094 Zinc => 0.092476 Peptidoglycan polymer (n-1 subunits) + 40 ADP + 0.0078094 apoprotein + Produced biomass + 40 proton + 39.9922 hydrogenphosphate + 0.6024 Diphosphate